Path2Models BMID000000141764: Carbon fixation pathways in prokaryotes
Organism: Pelobacter carbinolicus (strain DSM 2380 / Gra Bd 1)
27 reactions and 60 genes.
The model assigns no subsystems; reactions are grouped by the KEGG pathway of their KEGG reaction, so a group may be only a fragment of its pathway. Arrows are two-way because the pipeline did not curate directions.

reaction | equation | compartment | EC | gene rule | PMID
Succinate:CoA ligase (ADP-forming) | ADP + phosphate + succinyl-CoA(5-) <-> CoA + succinate(2-) + ATP | intracellular | 6.2.1.4, 6.2.1.5 | Pcar_0246 or Pcar_0247 | -
Succinate:(acceptor) oxidoreductase | H(+) + succinate(2-) + FAD <-> H(+) + FADH2 + fumarate(2-) | intracellular | 1.3.5.1, 1.3.99.1 | Pcar_0444 or Pcar_0445 or Pcar_0446 | -
(S)-malate hydro-lyase (fumarate-forming) | H2O + fumarate(2-) <-> (S)-malate | intracellular | 4.2.1.2 | Pcar_0324 | -
(S)-malate:NAD+ oxidoreductase | H(+) + NADH(2-) + oxaloacetate <-> NAD(+) + (S)-malate | intracellular | 1.1.1.299, 1.1.1.37, 1.1.1.38 | Pcar_1037 | -
succinyl-CoA:malate CoA-transferase | succinyl-CoA(5-) + (S)-malate <-> (S)-malyl-CoA + succinate(2-) | intracellular | 2.8.3.- | Pcar_0246 or Pcar_0247 | -
5-methyltetrahydrofolate:NAD+ oxidoreductase | H(+) + NADH(2-) + (6R)-5,10-methylenetetrahydrofolate <-> 5-methyltetrahydrofolate(2-) + NAD(+) | intracellular | 1.5.1.20 | Pcar_1732 | -
(S)-3-Hydroxybutanoyl-CoA:NAD+ oxidoreductase | H(+) + NADH(2-) + acetoacetyl-CoA(4-) <-> (S)-3-hydroxybutanoyl-CoA(4-) + NAD(+) | intracellular | 1.1.1.157, 1.1.1.211, 1.1.1.35 | Pcar_0349 | -
isocitrate hydro-lyase (cis-aconitate-forming) | H2O + cis-aconitate(3-) <-> isocitrate(3-) | intracellular | 4.2.1.3 | Pcar_2165 or Pcar_2450 | -
Isocitrate:NADP+ oxidoreductase (decarboxylating) | CO(2) + 2-oxoglutarate + NADPH <-> NADP(+) + isocitrate(3-) | intracellular | 1.1.1.42 | Pcar_1038 | -
3-oxopropanoate:NADP+ oxidoreductase (CoA-malonylating) | H(+) + malonyl-CoA(5-) + NADPH <-> CoA + 3-oxopropanoate + NADP(+) | intracellular | 1.2.1.-, 1.2.1.18, 1.2.1.75 | Pcar_2505 | -
5,10-methylenetetrahydrofolate:NADP+ oxidoreductase | (6R)-5,10-methylenetetrahydrofolate + NADP(+) <-> (6R)-5,10-methenyltetrahydrofolate + NADPH | intracellular | 1.5.1.5 | Pcar_2461 | -
5,10-Methenyltetrahydrofolate 5-hydrolase (decyclizing) | H2O + (6R)-5,10-methenyltetrahydrofolate <-> H(+) + 10-formyltetrahydrofolate(2-) | intracellular | 3.5.4.9, 6.3.4.3 | Pcar_2461 | -
Formate:tetrahydrofolate ligase (ADP-forming) | ATP + formate + (6S)-5,6,7,8-tetrahydrofolate <-> 10-formyltetrahydrofolate(2-) + ADP + phosphate | intracellular | 3.5.4.9, 6.3.4.3 | Pcar_1053 or Pcar_1292 or Pcar_2232 | -
formate:NADP+ oxidoreductase | formate + NADP(+) <-> CO(2) + NADPH | intracellular | 1.2.1.2, 1.2.1.43 | Pcar_2503 | -
pyruvate:ferredoxin 2-oxidoreductase (CoA-acetylating) | H(+) + CO(2) + reduced ferredoxin + acetyl-CoA(4-) <-> CoA + oxidized ferredoxin + pyruvate | intracellular | 1.2.7.-, 1.2.7.1 | Pcar_1238 or Pcar_1239 or Pcar_1240 or Pcar_0343 or Pcar_0344 or Pcar_0345 or Pcar_0347 or Pcar_0937 or Pcar_1397 or Pcar_1486 or Pcar_0377 or Pcar_1034 | -
2-oxoglutarate:ferredoxin oxidoreductase (decarboxylating) | 2 H(+) + CO(2) + 2 reduced ferredoxin + succinyl-CoA(5-) <-> CoA + 2 oxidized ferredoxin + 2-oxoglutarate | intracellular | 1.2.7.3 | Pcar_1028 or Pcar_1029 or Pcar_1030 or Pcar_1031 or Pcar_1544 or Pcar_1545 or Pcar_1546 or Pcar_1547 or Pcar_0347 or Pcar_1486 or Pcar_2940 or Pcar_2941 | -
carbon-monoxide,water:ferredoxin oxidoreductase | CO(2) + reduced ferredoxin <-> oxidized ferredoxin + H2O + carbon monoxide(1+) | intracellular | 1.2.7.4 | Pcar_0057 or Pcar_0059 or Pcar_0887 or Pcar_0888 | -
Pyruvate:carbon-dioxide ligase (ADP-forming) | pyruvate + ATP + bicarbonate <-> H(+) + oxaloacetate + ADP + phosphate | intracellular | 6.4.1.1 | Pcar_1957 | -
acetyl-CoA:oxaloacetate C-acetyltransferase [(pro-S)-carboxymethyl-forming, ADP-phosphorylating] | CoA + citrate + ATP <-> acetyl-CoA(4-) + oxaloacetate + ADP + phosphate | intracellular | 2.3.3.8, 4.1.3.6 | Pcar_1991 | -
Acetate:CoA ligase (AMP-forming) | diphosphate(3-) + AMP + acetyl-CoA(4-) <-> CoA + acetate + ATP | intracellular | 6.2.1.1 | Pcar_1242 | -
ATP:acetate phosphotransferase | acetyl phosphate(2-) + ADP <-> acetate + ATP | intracellular | 2.7.2.1, 2.7.2.15 | Pcar_0557 or Pcar_2427 or Pcar_2543 | -
acetyl-CoA:phosphate acetyltransferase | CoA + acetyl phosphate(2-) <-> acetyl-CoA(4-) + phosphate | intracellular | 2.3.1.8 | Pcar_2542 or Pcar_2850 | -
Acetyl-CoA:carbon-dioxide ligase (ADP-forming) | H(+) + malonyl-CoA(5-) + ADP + phosphate <-> acetyl-CoA(4-) + ATP + bicarbonate | intracellular | 6.4.1.2 | Pcar_0737 or Pcar_1223 or Pcar_2127 or Pcar_2128 | -
phosphate:oxaloacetate carboxy-lyase (adding phosphate;phosphoenolpyruvate-forming) | H(+) + oxaloacetate + phosphate <-> CO(2) + H2O + phosphoenolpyruvate | intracellular | 4.1.1.31 | Pcar_1766 | -
ATP:pyruvate,phosphate phosphotransferase | pyruvate + ATP + phosphate <-> H(+) + diphosphate(3-) + AMP + phosphoenolpyruvate | intracellular | 2.7.9.1 | Pcar_0600 | -
ATP:pyruvate,water phosphotransferase | H2O + pyruvate + ATP <-> 2 H(+) + AMP + phosphoenolpyruvate + phosphate | intracellular | 2.7.9.2 | Pcar_2435 or Pcar_2983 | -
citrate hydro-lyase (cis-aconitate-forming) | H2O + cis-aconitate(3-) <-> citrate | intracellular | 4.2.1.3, 4.2.1.4 | Pcar_2165 or Pcar_2450 | -

Genes: Pcar_1238, Pcar_1239, Pcar_1240, Pcar_0343, Pcar_0344, Pcar_0345, Pcar_0347, Pcar_0937, Pcar_1397, Pcar_1486, Pcar_0377, Pcar_1034, Pcar_1242, Pcar_1028, Pcar_1029, Pcar_1030, Pcar_1031, Pcar_1544, Pcar_1545, Pcar_1546, Pcar_1547, Pcar_2940, Pcar_2941, Pcar_0246, Pcar_0247, Pcar_0324, Pcar_2165, Pcar_2450, Pcar_1037, Pcar_1957, Pcar_2542, Pcar_2850, Pcar_0557, Pcar_2427, Pcar_2543, Pcar_1038, Pcar_0600, Pcar_2435, Pcar_2983, Pcar_0737, Pcar_1223, Pcar_2127, Pcar_2128, Pcar_2505, Pcar_0444, Pcar_0445, Pcar_0446, Pcar_1732, Pcar_2461, Pcar_0057, Pcar_0059, Pcar_0887, Pcar_0888, Pcar_2503, Pcar_0349, Pcar_1053, Pcar_1292, Pcar_2232, Pcar_1991, Pcar_1766